Path2Models BMID000000141425: Taurine and hypotaurine metabolism
Organism: Thermosediminibacter oceani (strain ATCC BAA-1034 / DSM 16646 / JW/IW-1228P)
4 reactions and 10 genes.
The model assigns no subsystems; reactions are grouped by the KEGG pathway of their KEGG reaction, so a group may be only a fragment of its pathway. Arrows are two-way because the pipeline did not curate directions.

1. L-Alanine:NAD+ oxidoreductase (deaminating) (MNXR621_i), EC 1.4.1.1
   H2O + L-alanine zwitterion + NAD(+) <-> H(+) + NADH(2-) + NH4(+) + pyruvate  (intracellular)
   Genes: Toce_1453 or MetaCyc_GHIS_1484_MONOMER
   KEGG R00396

2. L-glutamate:NAD+ oxidoreductase (deaminating) (MNXR32818_i), EC 1.4.1.2, 1.4.1.3, 1.4.1.4
   H2O + NAD(+) + L-glutamate <-> H(+) + NADH(2-) + NH4(+) + 2-oxoglutarate  (intracellular)
   Genes: Toce_1201 or Toce_1173 or MetaCyc_GHIS_1218_MONOMER
   KEGG R00243

3. acetyl-CoA:phosphate acetyltransferase (MNXR4502_i), EC 2.3.1.8
   CoA + acetyl phosphate(2-) <-> acetyl-CoA(4-) + phosphate  (intracellular)
   Genes: Toce_0555 or Toce_1047 or MetaCyc_GHIS_1059_MONOMER
   KEGG R00230

4. ATP:acetate phosphotransferase (MNXR390_i), EC 2.7.2.1, 2.7.2.15
   acetyl phosphate(2-) + ADP <-> acetate + ATP  (intracellular)
   Genes: Toce_1048 or MetaCyc_GHIS_1060_MONOMER
   KEGG R00315

Genes: Toce_1453, MetaCyc_GHIS_1484_MONOMER, Toce_1201, Toce_1173, MetaCyc_GHIS_1218_MONOMER, Toce_0555, Toce_1047, MetaCyc_GHIS_1059_MONOMER, Toce_1048, MetaCyc_GHIS_1060_MONOMER